Transport in an organism or community that the file does not name
Subsystem of ppunew (Devlin-Moyer/macaw), a genome-scale metabolic model of an organism or community that the file does not name. It holds 125 reactions and 249 genes.
The model file names no subsystems; reactions are grouped by the subsystem or pathway that their identifiers have in BiGG, VMH, KEGG or MetaCyc, so a group may be only a fragment of its pathway.

- L-Alanine [extracellular] + Sodium [extracellular] <-> L-Alanine [cytoplasm] + Sodium [cytoplasm]. probable AGCS sodium/alanine/glycine symporter, encoded by COBRAProtein13 [PP0496] or COBRAProtein14 [PP1748].
- L-Alanine [extracellular] + H+ [extracellular] <-> L-Alanine [cytoplasm] + H+ [cytoplasm]. ALAt2r, encoded by COBRAProtein241 [PP4840].
- Urea [extracellular] + 2 H+ [extracellular] <-> Urea [cytoplasm] + 2 H+ [cytoplasm]. urea reversible transport via proton symport (2 H+), encoded by COBRAProtein31 [PP4302].
- H+ [extracellular] + Xanthine [extracellular] <-> H+ [cytoplasm] + Xanthine [cytoplasm]. XANt2, encoded by COBRAProtein54 [PP0745] or COBRAProtein57 [PP4643] or COBRAProtein56 [PP4290] or COBRAProtein55 [PP3992] or COBRAProtein58 [PP4653].
- H+ [extracellular] + L-Tyrosine [extracellular] <-> L-Tyrosine [cytoplasm] + H+ [cytoplasm]. L-tyrosine reversible transport via proton symport, encoded by COBRAProtein59 [PP0927] or COBRAProtein60 [PP4495].
- Pyruvate [extracellular] + H+ [extracellular] <-> Pyruvate [cytoplasm] + H+ [cytoplasm]. PYRt2r, no gene assigned.
- Acetate [extracellular] + H+ [extracellular] <-> Acetate [cytoplasm] + H+ [cytoplasm]. ACt2r, no gene assigned.
- H+ [extracellular] + 2-Oxoglutarate [extracellular] <-> 2-Oxoglutarate [cytoplasm] + H+ [cytoplasm]. AKGt2r, encoded by COBRAProtein110 [PP1400] or COBRAProtein111 [PP4461] or COBRAProtein109 [PP1378].
- H+ [extracellular] + L-Glutamate [extracellular] <-> L-Glutamate [cytoplasm] + H+ [cytoplasm]. GLUt2r, encoded by COBRAProtein117 [PP0137].
- H+ [extracellular] + Putrescine [extracellular] <-> Putrescine [cytoplasm] + H+ [cytoplasm]. PTRCt2r, encoded by COBRAProtein123 [PP2586] or COBRAProtein122 [PP1229] or COBRAProtein124 [PP2802].
- H+ [extracellular] + (R,R)-Butane-2,3-diol [extracellular] <-> H+ [cytoplasm] + (R,R)-Butane-2,3-diol [cytoplasm]. Butanediol transport in/out via proton symport, no gene assigned.
- H+ [extracellular] + Sodium [cytoplasm] <-> Sodium [extracellular] + H+ [cytoplasm]. sodium proton antiporter (H:NA is 1:1), encoded by COBRAProtein155 [PP1587] or COBRAProtein156 [PP4974] or COBRAProtein157 [PP5066].
- Glycine [extracellular] + Sodium [extracellular] <-> Glycine [cytoplasm] + Sodium [cytoplasm]. probable AGCS sodium/alanine/glycine symporter, encoded by COBRAProtein13 [PP0496] or COBRAProtein14 [PP1748].
- Glycine [extracellular] + H+ [extracellular] <-> Glycine [cytoplasm] + H+ [cytoplasm]. glycine reversible transport via proton symport, encoded by COBRAProtein241 [PP4840].
- Myristic acid [extracellular] + ATP [cytoplasm] + CoA [cytoplasm] <-> Pyrophosphate [cytoplasm] + AMP [cytoplasm] + Tetradecanoyl-CoA [cytoplasm]. fatty-acid--CoA ligase (n-C14:0) transport, encoded by COBRAProtein43 [PP1689] and (COBRAProtein44 [PP4549] or COBRAProtein45 [PP4550]).
- 4 H+ [extracellular] + ADP [cytoplasm] + Orthophosphate [cytoplasm] <-> H2O [cytoplasm] + 3 H+ [cytoplasm] + ATP [cytoplasm]. ATP synthase (four protons for one ATP), encoded by COBRAProtein171 [PP5412] and COBRAProtein172 [PP5413] and COBRAProtein173 [PP5414] and COBRAProtein174 [PP5415] and COBRAProtein175 [PP5416] and COBRAProtein176 [PP5417] and COBRAProtein177 [PP5418] and COBRAProtein178 [PP5419].
- H+ [extracellular] + Citrate [extracellular] <-> H+ [cytoplasm] + Citrate [cytoplasm]. citrate transport in/out via proton symport, encoded by COBRAProtein179 [PP2703].
- CO2 [extracellular] <-> CO2 [cytoplasm]. CO2 transporter via diffusion, no gene assigned.
- H+ [extracellular] + Orthophosphate [extracellular] <-> Orthophosphate [cytoplasm] + H+ [cytoplasm]. phosphate reversible transport via symport, encoded by COBRAProtein182 [PP1373] or COBRAProtein183 [PP4103].
- 4-Hydroxybenzoate [extracellular] + H+ [extracellular] <-> H+ [cytoplasm] + 4-Hydroxybenzoate [cytoplasm]. 4-Hydroxybenzoate transport, encoded by COBRAProtein186 [PP1376].
- Uracil [extracellular] + H+ [extracellular] <-> Uracil [cytoplasm] + H+ [cytoplasm]. URAt2r, encoded by COBRAProtein54 [PP0745] or COBRAProtein57 [PP4643] or COBRAProtein56 [PP4290] or COBRAProtein55 [PP3992] or COBRAProtein58 [PP4653].
- NH4+ [extracellular] <-> NH4+ [cytoplasm]. NH3t, encoded by COBRAProtein209 [PP2106] or COBRAProtein210 [PP5233].
- Glycerol [cytoplasm] <-> Glycerol [extracellular]. glycerol transport via channel, encoded by COBRAProtein216 [PP1076].
- H+ [extracellular] + Fumarate [extracellular] <-> Fumarate [cytoplasm] + H+ [cytoplasm]. fumarate transport in/out via proton symport, encoded by COBRAProtein220 [PP2255] or COBRAProtein219 [PP1188].
- Ethanol [extracellular] <-> Ethanol [cytoplasm]. ethanol transport in/out via diffusion, no gene assigned.
- H+ [extracellular] + L-Aspartate [extracellular] <-> L-Aspartate [cytoplasm] + H+ [cytoplasm]. ASPt2, encoded by COBRAProtein117 [PP0137] or (COBRAProtein228 [PP1168] and (COBRAProtein227 [PP1167] or COBRAProtein230 [PP2056]) and COBRAProtein229 [PP1169]).
- D-Glucarate [extracellular] + H+ [extracellular] <-> D-Glucarate [cytoplasm] + H+ [cytoplasm]. D-glucarate transport via proton symport, reversible, encoded by COBRAProtein231 [PP3600].
- H+ [extracellular] + D-Galactonate [extracellular] <-> D-Galactonate [cytoplasm] + H+ [cytoplasm]. GALCTNt2r, encoded by COBRAProtein231 [PP3600].
- D-Alanine [extracellular] + H+ [extracellular] <-> D-Alanine [cytoplasm] + H+ [cytoplasm]. D-alanine transport via proton symport, encoded by COBRAProtein237 [PP1059] or COBRAProtein238 [PP5031].
- Benzoate [extracellular] + H+ [extracellular] <-> Benzoate [cytoplasm] + H+ [cytoplasm]. Benzoate transport in via proton symport, encoded by COBRAProtein242 [PP3165].
- H+ [extracellular] + Allantoin [extracellular] <-> Allantoin [cytoplasm] + H+ [cytoplasm]. allantoin transport in via proton symport, encoded by COBRAProtein258 [PP3187].
- 5'-Deoxyadenosine [cytoplasm] <-> 5'-Deoxyadenosine [extracellular]. deoxyadenosine transport, no gene assigned.
- H+ [extracellular] + Choline [extracellular] <-> Choline [cytoplasm] + H+ [cytoplasm]. CHLt2r, encoded by COBRAProtein274 [PP2692] or COBRAProtein275 [PP3628] or COBRAProtein278 [PP5374] or COBRAProtein273 [PP0229] or COBRAProtein276 [PP3957] or COBRAProtein277 [PP5061].
- Glycolaldehyde [extracellular] <-> Glycolaldehyde [cytoplasm]. Glycoaldehydye reversible transport, no gene assigned.
- Oxygen [extracellular] <-> Oxygen [cytoplasm]. O2t, no gene assigned.
- L-Tryptophan [extracellular] + H+ [extracellular] <-> H+ [cytoplasm] + L-Tryptophan [cytoplasm]. L-tryptophan reversible transport via proton symport, encoded by COBRAProtein59 [PP0927] or COBRAProtein60 [PP4495].
- H2O [extracellular] <-> H2O [cytoplasm]. H2O transport via diffusion, no gene assigned.
- H+ [extracellular] + L-Phenylalanine [extracellular] <-> L-Phenylalanine [cytoplasm] + H+ [cytoplasm]. PHEt2r, encoded by COBRAProtein59 [PP0927] or COBRAProtein60 [PP4495].
- 4-Aminobutanoate [extracellular] + H+ [extracellular] <-> 4-Aminobutanoate [cytoplasm] + H+ [cytoplasm]. ABUTt2, encoded by COBRAProtein312 [PP2543] or COBRAProtein313 [PP2911] or COBRAProtein314 [PP4106] or COBRAProtein311 [PP0284] or COBRAProtein315 [PP4407].
- Nitrogen [cytoplasm] <-> Nitrogen [extracellular]. nitrogen transport diffusion, no gene assigned.
- H+ [extracellular] + L-Serine [extracellular] <-> L-Serine [cytoplasm] + H+ [cytoplasm]. SERt2r, encoded by COBRAProtein318 [PP3589].
- proline betaine [extracellular] + H2O [cytoplasm] + ATP [cytoplasm] -> ADP [cytoplasm] + Orthophosphate [cytoplasm] + proline betaine [cytoplasm] + H+ [cytoplasm]. proline betaine transport in via ABC system, encoded by ((COBRAProtein336 [PP2774] or COBRAProtein327 [PP0294]) and (COBRAProtein339 [PP3559] or COBRAProtein328 [PP0295] or COBRAProtein336 [PP2774]) and (COBRAProtein338 [PP3558] or COBRAProtein337 [PP2775] or COBRAProtein329 [PP0296] or COBRAProtein330 [PP0304] or COBRAProtein335 [PP1741] or COBRAProtein326 [PP0076])) or (COBRAProtein331 [PP0868] and (COBRAProtein332 [PP0869] or COBRAProtein334 [PP0871]) and COBRAProtein333 [PP0870]).
- Magnesium [extracellular] + H2O [cytoplasm] + ATP [cytoplasm] -> ADP [cytoplasm] + Orthophosphate [cytoplasm] + H+ [cytoplasm] + Magnesium [cytoplasm]. magnesium transport via ABC system irreversible, encoded by COBRAProtein344 [PP2645].
- H+ [extracellular] + Citrate [extracellular] + Magnesium [extracellular] -> H+ [cytoplasm] + Citrate [cytoplasm] + Magnesium [cytoplasm]. citrate transport in via Mg complex, encoded by COBRAProtein347 [PP0147].
- Nitrate [extracellular] + H+ [extracellular] -> Nitrate [cytoplasm] + H+ [cytoplasm]. nitrate transport in via proton symport, encoded by COBRAProtein355 [PP2092].
- L-Threonine [extracellular] + H2O [cytoplasm] + ATP [cytoplasm] -> ADP [cytoplasm] + Orthophosphate [cytoplasm] + H+ [cytoplasm] + L-Threonine [cytoplasm]. THRabc, encoded by COBRAProtein367 [PP1137] and COBRAProtein368 [PP1138] and COBRAProtein369 [PP1139] and COBRAProtein370 [PP1140] and COBRAProtein371 [PP1141].
- H2O [cytoplasm] + ATP [cytoplasm] + Pseudomonas Common O Polysaccharide [cytoplasm] -> Pseudomonas Common O Polysaccharide [extracellular] + ADP [cytoplasm] + Orthophosphate [cytoplasm] + H+ [cytoplasm]. Pseudomonas Common O polysaccharide transport by ABC system, encoded by COBRAProtein389 [PP1779] and COBRAProtein388 [PP1778].
- H+ [extracellular] + Glutarate [extracellular] -> Glutarate [cytoplasm] + H+ [cytoplasm]. glutarate transport via h+ symport, no gene assigned.
- Nickel [extracellular] + H2O [cytoplasm] + ATP [cytoplasm] -> Nickel [cytoplasm] + ADP [cytoplasm] + Orthophosphate [cytoplasm] + H+ [cytoplasm]. nickel transport via ABC system, encoded by COBRAProtein415 [PP4150] and COBRAProtein414 [PP4149] and COBRAProtein413 [PP4148] and COBRAProtein323 [PP4147].
- H+ [extracellular] + Nitrite [extracellular] -> Nitrite [cytoplasm] + H+ [cytoplasm]. NO2t2r, encoded by COBRAProtein355 [PP2092].
- H+ [extracellular] + L-Isoleucine [extracellular] -> L-Isoleucine [cytoplasm] + H+ [cytoplasm]. ILEt2r, encoded by COBRAProtein432 [PP4184].
- L-Isoleucine [extracellular] + H2O [cytoplasm] + ATP [cytoplasm] -> ADP [cytoplasm] + Orthophosphate [cytoplasm] + L-Isoleucine [cytoplasm] + H+ [cytoplasm]. ILEabc, encoded by (COBRAProtein367 [PP1137] or COBRAProtein368 [PP1138] or COBRAProtein440 [PP4844] or COBRAProtein441 [PP4845] or COBRAProtein442 [PP4863] or COBRAProtein443 [PP4864]) and (COBRAProtein369 [PP1139] or COBRAProtein370 [PP1140] or COBRAProtein438 [PP4842] or COBRAProtein439 [PP4843] or COBRAProtein444 [PP4865] or COBRAProtein445 [PP4866]) and (COBRAProtein371 [PP1141] or COBRAProtein446 [PP4867]).
- L-Methionine [extracellular] + H2O [cytoplasm] + ATP [cytoplasm] -> L-Methionine [cytoplasm] + ADP [cytoplasm] + Orthophosphate [cytoplasm] + H+ [cytoplasm]. L-methionine transport via ABC system, no gene assigned.
- 1038000 H2O [cytoplasm] + 10000 Biomass [cytoplasm] + 1038000 ATP [cytoplasm] -> 10000 Biomass [extracellular] + 1038000 ADP [cytoplasm] + 1038000 Orthophosphate [cytoplasm] + 1038000 H+ [cytoplasm]. GAM ppu-recon, no gene assigned.
- 2 Ubiquinol-8 [cytoplasm] + Oxygen [cytoplasm] + 5 H+ [cytoplasm] -> 5 H+ [extracellular] + 2 H2O [cytoplasm] + 2 Ubiquinone-8 [cytoplasm]. CYTBO3, encoded by COBRAProtein479 [PP0812] and COBRAProtein480 [PP0813] and COBRAProtein481 [PP0814] and COBRAProtein482 [PP0815] and COBRAProtein483 [PP0816].
- H+ [extracellular] + Thiamin [extracellular] -> Thiamin [cytoplasm] + H+ [cytoplasm]. Thiamine transport in via proton symport, encoded by COBRAProtein258 [PP3187] or COBRAProtein486 [PP4035] or COBRAProtein487 [PP4309] or COBRAProtein484 [PP0709] or COBRAProtein485 [PP3655].
- Sodium [extracellular] + L-Glutamate [extracellular] -> L-Glutamate [cytoplasm] + Sodium [cytoplasm]. Na+/glutamate symport, encoded by COBRAProtein491 [PP0996].
- H+ [extracellular] + (S)-Lactate [extracellular] -> (S)-Lactate [cytoplasm] + H+ [cytoplasm]. L-LACt2r, encoded by COBRAProtein511 [PP4735].
- (S)-Malate [extracellular] + 2 H+ [extracellular] -> (S)-Malate [cytoplasm] + 2 H+ [cytoplasm]. Malate transport via proton symport (2 H), encoded by COBRAProtein229 [PP1169] and COBRAProtein228 [PP1168] and (COBRAProtein227 [PP1167] or COBRAProtein230 [PP2056]).
- H+ [extracellular] + Cobalt [cytoplasm] -> Cobalt [extracellular] + H+ [cytoplasm]. cobalt transport out via antiport, encoded by COBRAProtein516 [PP2410] and COBRAProtein514 [PP0044] and COBRAProtein515 [PP0045].
- L-Aspartate [extracellular] + H2O [cytoplasm] + ATP [cytoplasm] -> ADP [cytoplasm] + Orthophosphate [cytoplasm] + L-Aspartate [cytoplasm] + H+ [cytoplasm]. ASPabc, encoded by COBRAProtein539 [PP1071] and COBRAProtein537 [PP1069] and COBRAProtein538 [PP1070] and COBRAProtein536 [PP1068].
- L-Lysine [extracellular] + H2O [cytoplasm] + ATP [cytoplasm] -> ADP [cytoplasm] + L-Lysine [cytoplasm] + Orthophosphate [cytoplasm] + H+ [cytoplasm]. L-lysine transport via ABC system, encoded by COBRAProtein558 [PP4493] and (COBRAProtein374 [PP4484] or COBRAProtein376 [PP4486]) and COBRAProtein376 [PP4486].
- L-Histidine [extracellular] + H2O [cytoplasm] + ATP [cytoplasm] -> ADP [cytoplasm] + Orthophosphate [cytoplasm] + H+ [cytoplasm] + L-Histidine [cytoplasm]. L-histidine transport via ABC system, encoded by COBRAProtein376 [PP4486] and (COBRAProtein374 [PP4484] or COBRAProtein375 [PP4485]) and COBRAProtein376 [PP4486].
- H+ [extracellular] + (R)-Malate [extracellular] -> (R)-Malate [cytoplasm] + H+ [cytoplasm]. D-malate transport in via proton symport, encoded by COBRAProtein229 [PP1169] and COBRAProtein228 [PP1168] and (COBRAProtein227 [PP1167] or COBRAProtein230 [PP2056]).
- L-Leucine [extracellular] + H2O [cytoplasm] + ATP [cytoplasm] -> ADP [cytoplasm] + Orthophosphate [cytoplasm] + H+ [cytoplasm] + L-Leucine [cytoplasm]. LEUabc, encoded by (COBRAProtein367 [PP1137] or COBRAProtein368 [PP1138] or COBRAProtein440 [PP4844] or COBRAProtein441 [PP4845] or COBRAProtein442 [PP4863] or COBRAProtein443 [PP4864]) and (COBRAProtein369 [PP1139] or COBRAProtein370 [PP1140] or COBRAProtein438 [PP4842] or COBRAProtein439 [PP4843] or COBRAProtein444 [PP4865] or COBRAProtein445 [PP4866]) and (COBRAProtein371 [PP1141] or COBRAProtein446 [PP4867]).
- L-Asparagine [extracellular] + H2O [cytoplasm] + ATP [cytoplasm] -> L-Asparagine [cytoplasm] + ADP [cytoplasm] + Orthophosphate [cytoplasm] + H+ [cytoplasm]. L-asparagine transport via ABC system, encoded by COBRAProtein571 [PP1297].
- L-Glutamine [extracellular] + H2O [cytoplasm] + ATP [cytoplasm] -> ADP [cytoplasm] + Orthophosphate [cytoplasm] + L-Glutamine [cytoplasm] + H+ [cytoplasm]. L-glutamine transport via ABC system, encoded by COBRAProtein586 [PP5022] and (COBRAProtein587 [PP5023] or COBRAProtein585 [PP0656] or COBRAProtein537 [PP1069]) and (COBRAProtein376 [PP4486] or COBRAProtein588 [PP5024] or COBRAProtein539 [PP1071]).
- Taurine [extracellular] + H2O [cytoplasm] + ATP [cytoplasm] -> ADP [cytoplasm] + Orthophosphate [cytoplasm] + Taurine [cytoplasm] + H+ [cytoplasm]. taurine transport via ABC system, encoded by COBRAProtein591 [PP0233] and COBRAProtein590 [PP0232] and COBRAProtein589 [PP0231].
- gamma-butyrobetaine [extracellular] + H2O [cytoplasm] + ATP [cytoplasm] -> ADP [cytoplasm] + Orthophosphate [cytoplasm] + H+ [cytoplasm] + gamma-butyrobetaine [cytoplasm]. gamma-butyrobetaine transport in via ABC system, encoded by ((COBRAProtein336 [PP2774] or COBRAProtein327 [PP0294]) and (COBRAProtein339 [PP3559] or COBRAProtein328 [PP0295] or COBRAProtein336 [PP2774]) and (COBRAProtein338 [PP3558] or COBRAProtein337 [PP2775] or COBRAProtein329 [PP0296] or COBRAProtein330 [PP0304] or COBRAProtein335 [PP1741] or COBRAProtein326 [PP0076])) or (COBRAProtein331 [PP0868] and (COBRAProtein332 [PP0869] or COBRAProtein334 [PP0871]) and COBRAProtein333 [PP0870]).
- L-Arginine [extracellular] + H2O [cytoplasm] + ATP [cytoplasm] -> ADP [cytoplasm] + L-Arginine [cytoplasm] + Orthophosphate [cytoplasm] + H+ [cytoplasm]. ARGabc, encoded by (COBRAProtein376 [PP4486] or COBRAProtein641 [PP0282]) and (COBRAProtein375 [PP4485] or COBRAProtein374 [PP4484] or COBRAProtein640 [PP0281] or COBRAProtein639 [PP0280]) and (COBRAProtein643 [PP4483] or COBRAProtein642 [PP0283]).
- L-Arginine [extracellular] + L-Ornithine [cytoplasm] <-> L-Ornithine [extracellular] + L-Arginine [cytoplasm]. arginine/ornithine antiporter, encoded by COBRAProtein22 [PP1002].
- L-Ornithine [extracellular] + H2O [cytoplasm] + ATP [cytoplasm] -> L-Ornithine [cytoplasm] + ADP [cytoplasm] + Orthophosphate [cytoplasm] + H+ [cytoplasm]. ornithine transport via ABC system, encoded by COBRAProtein376 [PP4486] and (COBRAProtein375 [PP4485] or COBRAProtein374 [PP4484]).
- H+ [extracellular] + Cytosine [extracellular] -> Cytosine [cytoplasm] + H+ [cytoplasm]. cytosine transport in via proton symport, encoded by COBRAProtein484 [PP0709] or COBRAProtein258 [PP3187] or COBRAProtein650 [PP3641] or COBRAProtein485 [PP3655] or COBRAProtein486 [PP4035] or COBRAProtein487 [PP4309] or COBRAProtein651 [PP4921].
- Choline [extracellular] + H2O [cytoplasm] + ATP [cytoplasm] -> Choline [cytoplasm] + ADP [cytoplasm] + Orthophosphate [cytoplasm] + H+ [cytoplasm]. choline transport via ABC system, encoded by ((COBRAProtein336 [PP2774] or COBRAProtein327 [PP0294]) and (COBRAProtein339 [PP3559] or COBRAProtein328 [PP0295] or COBRAProtein336 [PP2774]) and (COBRAProtein338 [PP3558] or COBRAProtein337 [PP2775] or COBRAProtein329 [PP0296] or COBRAProtein330 [PP0304] or COBRAProtein335 [PP1741] or COBRAProtein326 [PP0076])) or (COBRAProtein331 [PP0868] and (COBRAProtein332 [PP0869] or COBRAProtein334 [PP0871]) and COBRAProtein333 [PP0870]).
- H2O [cytoplasm] + ATP [cytoplasm] + Copper [cytoplasm] -> Copper [extracellular] + ADP [cytoplasm] + Orthophosphate [cytoplasm] + H+ [cytoplasm]. Copper export via ATPase, encoded by COBRAProtein656 [PP0586].
- L-Carnitine [extracellular] + H2O [cytoplasm] + ATP [cytoplasm] -> ADP [cytoplasm] + L-Carnitine [cytoplasm] + Orthophosphate [cytoplasm] + H+ [cytoplasm]. L-carnitine transport via ABC system, encoded by ((COBRAProtein336 [PP2774] or COBRAProtein327 [PP0294]) and (COBRAProtein339 [PP3559] or COBRAProtein328 [PP0295] or COBRAProtein336 [PP2774]) and (COBRAProtein338 [PP3558] or COBRAProtein337 [PP2775] or COBRAProtein329 [PP0296] or COBRAProtein330 [PP0304] or COBRAProtein335 [PP1741] or COBRAProtein326 [PP0076])) or (COBRAProtein331 [PP0868] and (COBRAProtein332 [PP0869] or COBRAProtein334 [PP0871]) and COBRAProtein333 [PP0870]).
- Nitrate [extracellular] + H2O [cytoplasm] + ATP [cytoplasm] -> ADP [cytoplasm] + Orthophosphate [cytoplasm] + Nitrate [cytoplasm] + H+ [cytoplasm]. Nitrate ABC transport, encoded by (COBRAProtein690 [PP0207] or COBRAProtein694 [PP3636]) and (COBRAProtein691 [PP0208] or COBRAProtein693 [PP3635]) and (COBRAProtein692 [PP0209] or COBRAProtein695 [PP3637]).
- Ubiquinone-8 [cytoplasm] + Formate [cytoplasm] + 3 H+ [cytoplasm] -> 2 H+ [extracellular] + Ubiquinol-8 [cytoplasm] + CO2 [cytoplasm]. FDH2, encoded by COBRAProtein553 [PP0491] and COBRAProtein552 [PP0490] and COBRAProtein556 [PP2185].
- D-Fructose [extracellular] + Phosphoenolpyruvate [cytoplasm] -> Pyruvate [cytoplasm] + D-Fructose 1-phosphate [cytoplasm]. D-fructose transport via PEP:Pyr PTS, encoded by COBRAProtein702 [PP0793] and COBRAProtein703 [PP0795].
- H2O [cytoplasm] + ATP [cytoplasm] + Pseudomonas LPS core precursor 9 + KDO2-lipidA [cytoplasm] -> Pseudomonas LPS core precursor 9 + KDO2-lipidA [extracellular] + ADP [cytoplasm] + Orthophosphate [cytoplasm] + H+ [cytoplasm]. Pseudomonas putida LPS export by ABC-system, no gene assigned.
- 2 PQQH2 [cytoplasm] + 2 Ubiquinone-8 [cytoplasm] + 7 H+ [cytoplasm] -> 7 H+ [extracellular] + 2 Ubiquinol-8 [cytoplasm] + 2 PQQ [cytoplasm]. PQQH2 dehydrogenase (ubiquinone-8 & 3.5 protons), no gene assigned.
- Acetylated Alginate [cytoplasm] -> Acetylated Alginate [extracellular]. Alginate production outer membrane protein, encoded by COBRAProtein713 [PP1284].
- 4-Aminobutanoate [extracellular] + H2O [cytoplasm] + ATP [cytoplasm] -> ADP [cytoplasm] + 4-Aminobutanoate [cytoplasm] + Orthophosphate [cytoplasm] + H+ [cytoplasm]. 4-Aminobutyrate transport via ABC system, encoded by (COBRAProtein367 [PP1137] or COBRAProtein368 [PP1138]) and (COBRAProtein369 [PP1139] or COBRAProtein370 [PP1140]) and COBRAProtein371 [PP1141].
- Sodium [extracellular] + L-Proline [extracellular] -> L-Proline [cytoplasm] + Sodium [cytoplasm]. PROt4, encoded by COBRAProtein720 [PP4946].
- H+ [extracellular] + Cadmium [cytoplasm] -> Cadmium [extracellular] + H+ [cytoplasm]. cadmium transport out via antiport, encoded by COBRAProtein516 [PP2410] and COBRAProtein514 [PP0044] and COBRAProtein515 [PP0045].
- 2 Ubiquinol-8 [cytoplasm] + Oxygen [cytoplasm] + 4 H+ [cytoplasm] -> 4 H+ [extracellular] + 2 H2O [cytoplasm] + 2 Ubiquinone-8 [cytoplasm]. cyanide insensitive ubiquinone oxidase, encoded by COBRAProtein727 [PP4650] and COBRAProtein728 [PP4651].
- D-Gluconic acid [extracellular] + NADP+ [cytoplasm] -> 2-Dehydro-D-gluconate [extracellular] + NADPH [cytoplasm] + H+ [cytoplasm]. Gluconate dehydrogenase (membrane), encoded by COBRAProtein392 [PP3382] and COBRAProtein394 [PP3384] and COBRAProtein393 [PP3383].
- 2-Dehydro-D-gluconate [extracellular] + H+ [extracellular] -> 2-Dehydro-D-gluconate [cytoplasm] + H+ [cytoplasm]. 2-Dehydro-D-gluconate transport via proton symport, encoded by COBRAProtein719 [PP3377].
- Sulfate [extracellular] + H2O [cytoplasm] + ATP [cytoplasm] -> ADP [cytoplasm] + Sulfate [cytoplasm] + Orthophosphate [cytoplasm] + H+ [cytoplasm]. SULabc, encoded by COBRAProtein769 [PP5168] and (COBRAProtein770 [PP5169] or COBRAProtein771 [PP5170]) and (COBRAProtein772 [PP5171] or COBRAProtein768 [PP4305]).
- D-Ribose [extracellular] + H2O [cytoplasm] + ATP [cytoplasm] -> ADP [cytoplasm] + Orthophosphate [cytoplasm] + D-Ribose [cytoplasm] + H+ [cytoplasm]. RIBabc, encoded by COBRAProtein774 [PP2454] and COBRAProtein775 [PP2455] and COBRAProtein776 [PP2456].
- D-Glucose [extracellular] + NADP+ [cytoplasm] -> 1,5-Gluconolactone [extracellular] + NADPH [cytoplasm] + H+ [cytoplasm]. Glucose dehydrogenase (membrane), encoded by COBRAProtein613 [PP1444].
- Betaine [extracellular] + H2O [cytoplasm] + ATP [cytoplasm] -> ADP [cytoplasm] + Orthophosphate [cytoplasm] + H+ [cytoplasm] + Betaine [cytoplasm]. GLYBabc, encoded by ((COBRAProtein336 [PP2774] or COBRAProtein327 [PP0294]) and (COBRAProtein339 [PP3559] or COBRAProtein328 [PP0295] or COBRAProtein336 [PP2774]) and (COBRAProtein338 [PP3558] or COBRAProtein337 [PP2775] or COBRAProtein329 [PP0296] or COBRAProtein330 [PP0304] or COBRAProtein335 [PP1741] or COBRAProtein326 [PP0076])) or (COBRAProtein331 [PP0868] and (COBRAProtein332 [PP0869] or COBRAProtein334 [PP0871]) and COBRAProtein333 [PP0870]).
- D-Glucose [extracellular] + H2O [cytoplasm] + ATP [cytoplasm] -> ADP [cytoplasm] + D-Glucose [cytoplasm] + Orthophosphate [cytoplasm] + H+ [cytoplasm]. Glucose ABC transport, encoded by COBRAProtein813 [PP1018] and (COBRAProtein812 [PP1017] or COBRAProtein811 [PP1016]) and COBRAProtein810 [PP1015].
- L-Cysteine [extracellular] + H2O [cytoplasm] + ATP [cytoplasm] -> ADP [cytoplasm] + L-Cysteine [cytoplasm] + Orthophosphate [cytoplasm] + H+ [cytoplasm]. CYSabc, encoded by COBRAProtein816 [PP0226] and COBRAProtein817 [PP0227] and COBRAProtein815 [PP0225].
- D-Gluconic acid [extracellular] + H+ [extracellular] -> D-Gluconic acid [cytoplasm] + H+ [cytoplasm]. D-gluconate transport via proton symport, reversible, encoded by COBRAProtein819 [PP3417] or COBRAProtein818 [PP0652].
- Molybdate [extracellular] + H2O [cytoplasm] + ATP [cytoplasm] -> ADP [cytoplasm] + Orthophosphate [cytoplasm] + Molybdate [cytoplasm] + H+ [cytoplasm]. molybdate transport via ABC system, encoded by COBRAProtein849 [PP3830] and COBRAProtein848 [PP3829] and COBRAProtein847 [PP3828].
- 2 Ubiquinone-8 [cytoplasm] + 9 H+ [cytoplasm] + 2 NADH [cytoplasm] -> 7 H+ [extracellular] + 2 Ubiquinol-8 [cytoplasm] + 2 NAD+ [cytoplasm]. NADH6, encoded by COBRAProtein850 [PP4119] and COBRAProtein851 [PP4120] and COBRAProtein852 [PP4121] and COBRAProtein853 [PP4122] and COBRAProtein854 [PP4123] and COBRAProtein855 [PP4124] and COBRAProtein856 [PP4125] and COBRAProtein857 [PP4126] and COBRAProtein858 [PP4127] and COBRAProtein859 [PP4128] and COBRAProtein860 [PP4129] and COBRAProtein861 [PP4130] and COBRAProtein862 [PP4131].
- Spermidine [extracellular] + H2O [cytoplasm] + ATP [cytoplasm] -> ADP [cytoplasm] + Orthophosphate [cytoplasm] + H+ [cytoplasm] + Spermidine [cytoplasm]. SPMDabc, encoded by (COBRAProtein873 [PP2195] or COBRAProtein878 [PP5181] or COBRAProtein877 [PP5180] or COBRAProtein866 [PP0412]) and (COBRAProtein874 [PP5177] or COBRAProtein869 [PP1482] or COBRAProtein868 [PP0414] or COBRAProtein872 [PP1723]) and (COBRAProtein875 [PP5178] or COBRAProtein867 [PP0413]) and (COBRAProtein876 [PP5179] or COBRAProtein870 [PP1484] or COBRAProtein865 [PP0411] or COBRAProtein871 [PP1722]).
- H+ [extracellular] + L-Leucine [extracellular] -> H+ [cytoplasm] + L-Leucine [cytoplasm]. L-leucine reversible transport via proton symport, encoded by COBRAProtein432 [PP4184].
- Orthophosphate [extracellular] + H2O [cytoplasm] + ATP [cytoplasm] -> ADP [cytoplasm] + 2 Orthophosphate [cytoplasm] + H+ [cytoplasm]. phosphate transport via ABC system, encoded by COBRAProtein884 [PP5326] and COBRAProtein885 [PP5327] and COBRAProtein886 [PP5328] and COBRAProtein887 [PP5329].
- Putrescine [extracellular] + H2O [cytoplasm] + ATP [cytoplasm] -> ADP [cytoplasm] + Putrescine [cytoplasm] + Orthophosphate [cytoplasm] + H+ [cytoplasm]. putrescine transport via ABC system, encoded by (COBRAProtein873 [PP2195] or COBRAProtein878 [PP5181] or COBRAProtein877 [PP5180] or COBRAProtein866 [PP0412]) and (COBRAProtein874 [PP5177] or COBRAProtein869 [PP1482] or COBRAProtein868 [PP0414] or COBRAProtein872 [PP1723]) and (COBRAProtein875 [PP5178] or COBRAProtein867 [PP0413]) and (COBRAProtein876 [PP5179] or COBRAProtein870 [PP1484] or COBRAProtein865 [PP0411] or COBRAProtein871 [PP1722]).
- Thiosulfate [extracellular] + H2O [cytoplasm] + ATP [cytoplasm] -> ADP [cytoplasm] + Thiosulfate [cytoplasm] + Orthophosphate [cytoplasm] + H+ [cytoplasm]. thiosulfate transport via ABC system, encoded by COBRAProtein769 [PP5168] and (COBRAProtein770 [PP5169] or COBRAProtein771 [PP5170]) and COBRAProtein772 [PP5171].
- 3 H+ [extracellular] + 2 Sodium [cytoplasm] -> 2 Sodium [extracellular] + 3 H+ [cytoplasm]. sodium proton antiporter (H:NA is 1.5), encoded by COBRAProtein902 [PP4031].
- Phosphonate [extracellular] + H2O [cytoplasm] + ATP [cytoplasm] -> ADP [cytoplasm] + Orthophosphate [cytoplasm] + H+ [cytoplasm] + Phosphonate [cytoplasm]. phosphonate transport via ABC system, encoded by COBRAProtein908 [PP0824] and (COBRAProtein910 [PP0826] or COBRAProtein911 [PP0827]) and COBRAProtein909 [PP0825].
- peptide [extracellular] + H2O [cytoplasm] + ATP [cytoplasm] -> ADP [cytoplasm] + Orthophosphate [cytoplasm] + peptide [cytoplasm] + H+ [cytoplasm]. peptide transport in via ABC transport, encoded by COBRAProtein415 [PP4150] and (COBRAProtein414 [PP4149] or COBRAProtein413 [PP4148]) and COBRAProtein323 [PP4147].
- Iron [extracellular] + H2O [cytoplasm] + ATP [cytoplasm] -> ADP [cytoplasm] + Iron [cytoplasm] + Orthophosphate [cytoplasm] + H+ [cytoplasm]. iron (II) transport via ABC system, encoded by COBRAProtein914 [PP1078] and (COBRAProtein915 [PP4881] or COBRAProtein918 [PP5196]) and (COBRAProtein916 [PP4882] or COBRAProtein917 [PP5195]).
- Manganese [extracellular] + H2O [cytoplasm] + ATP [cytoplasm] -> ADP [cytoplasm] + Orthophosphate [cytoplasm] + H+ [cytoplasm] + Manganese [cytoplasm]. manganese transport via ABC system, encoded by COBRAProtein920 [PP3801] and COBRAProtein921 [PP3802] and COBRAProtein922 [PP3803].
- L-Alanine [extracellular] + H2O [cytoplasm] + ATP [cytoplasm] -> ADP [cytoplasm] + Orthophosphate [cytoplasm] + L-Alanine [cytoplasm] + H+ [cytoplasm]. L-alanine transport via ABC system, encoded by COBRAProtein367 [PP1137] and COBRAProtein368 [PP1138] and COBRAProtein369 [PP1139] and COBRAProtein370 [PP1140] and COBRAProtein371 [PP1141].
- D-Glutamate [extracellular] + Sodium [extracellular] -> Sodium [cytoplasm] + D-Glutamate [cytoplasm]. D-glutamate transport in via sodium symport, encoded by COBRAProtein491 [PP0996].
- 2 H+ [extracellular] + Sodium [cytoplasm] -> Sodium [extracellular] + 2 H+ [cytoplasm]. NAt3_2, encoded by COBRAProtein926 [PP1132] or COBRAProtein927 [PP3958].
- L-Glutamate [extracellular] + H2O [cytoplasm] + ATP [cytoplasm] -> L-Glutamate [cytoplasm] + ADP [cytoplasm] + Orthophosphate [cytoplasm] + H+ [cytoplasm]. GLUabc, encoded by COBRAProtein539 [PP1071] and COBRAProtein537 [PP1069] and COBRAProtein538 [PP1070] and COBRAProtein536 [PP1068].
- (S)-Malate [extracellular] + H+ [extracellular] -> (S)-Malate [cytoplasm] + H+ [cytoplasm]. L-malate transport in via proton symport, encoded by COBRAProtein229 [PP1169] and COBRAProtein228 [PP1168] and (COBRAProtein227 [PP1167] or COBRAProtein230 [PP2056]).
- L-Valine [extracellular] + H2O [cytoplasm] + ATP [cytoplasm] -> ADP [cytoplasm] + L-Valine [cytoplasm] + Orthophosphate [cytoplasm] + H+ [cytoplasm]. VALabc, encoded by (COBRAProtein367 [PP1137] or COBRAProtein368 [PP1138] or COBRAProtein440 [PP4844] or COBRAProtein441 [PP4845] or COBRAProtein442 [PP4863] or COBRAProtein443 [PP4864]) and (COBRAProtein369 [PP1139] or COBRAProtein370 [PP1140] or COBRAProtein438 [PP4842] or COBRAProtein439 [PP4843] or COBRAProtein444 [PP4865] or COBRAProtein445 [PP4866]) and (COBRAProtein371 [PP1141] or COBRAProtein446 [PP4867]).
- H+ [extracellular] + beta-Alanine [extracellular] -> beta-Alanine [cytoplasm] + H+ [cytoplasm]. Beta-alanine reversible transport via proton symport, no gene assigned.
- L-Proline [extracellular] + H2O [cytoplasm] + ATP [cytoplasm] -> ADP [cytoplasm] + L-Proline [cytoplasm] + Orthophosphate [cytoplasm] + H+ [cytoplasm]. L-proline transport via ABC system, encoded by ((COBRAProtein336 [PP2774] or COBRAProtein327 [PP0294]) and (COBRAProtein339 [PP3559] or COBRAProtein328 [PP0295] or COBRAProtein336 [PP2774]) and (COBRAProtein338 [PP3558] or COBRAProtein337 [PP2775] or COBRAProtein329 [PP0296] or COBRAProtein330 [PP0304] or COBRAProtein335 [PP1741] or COBRAProtein326 [PP0076])) or (COBRAProtein331 [PP0868] and (COBRAProtein332 [PP0869] or COBRAProtein334 [PP0871]) and COBRAProtein333 [PP0870]).
- H+ [extracellular] + Potassium [extracellular] -> Potassium [cytoplasm] + H+ [cytoplasm]. Kt2r, encoded by COBRAProtein205 [PP4507]. Closed in the default model.
- H+ [extracellular] + Potassium [cytoplasm] <-> Potassium [extracellular] + H+ [cytoplasm]. Potassium - proton antiport, encoded by COBRAProtein221 [PP5246].
- Zinc [extracellular] + H2O [cytoplasm] + ATP [cytoplasm] -> ADP [cytoplasm] + Orthophosphate [cytoplasm] + Zinc [cytoplasm] + H+ [cytoplasm]. zinc transport in via ABC system, encoded by COBRAProtein385 [PP0120] and COBRAProtein384 [PP0118] and COBRAProtein383 [PP0117].
- H2O [cytoplasm] + Zinc [cytoplasm] + ATP [cytoplasm] -> Zinc [extracellular] + ADP [cytoplasm] + Orthophosphate [cytoplasm] + H+ [cytoplasm]. zinc transport out via ABC system, encoded by COBRAProtein385 [PP0120] and COBRAProtein384 [PP0118] and COBRAProtein383 [PP0117].
- H+ [extracellular] + Zinc [cytoplasm] -> Zinc [extracellular] + H+ [cytoplasm]. zinc transport out via antiport, encoded by COBRAProtein516 [PP2410] and COBRAProtein514 [PP0044] and COBRAProtein515 [PP0045].
- Oxygen [cytoplasm] + 4 Ferrocytochrome c [cytoplasm] + 8 H+ [cytoplasm] -> 4 H+ [extracellular] + 4 Ferricytochrome c [cytoplasm] + 2 H2O [cytoplasm]. cytochrome-c oxidase (H+/e- = 2), encoded by COBRAProtein665 [PP0103] and COBRAProtein666 [PP0104] and COBRAProtein667 [PP0105] and COBRAProtein668 [PP0106] and COBRAProtein669 [PP0107] and COBRAProtein670 [PP0108] and COBRAProtein671 [PP0109] and COBRAProtein672 [PP0110].
- 2 Ferricytochrome c [cytoplasm] + Ubiquinol-8 [cytoplasm] -> 2 H+ [extracellular] + 2 Ferrocytochrome c [cytoplasm] + Ubiquinone-8 [cytoplasm]. cytochrome-c reductase (ubiquinone), 4h+ shuttle, encoded by COBRAProtein686 [PP1317] and COBRAProtein687 [PP1318] and COBRAProtein688 [PP1319].
- Oxygen [cytoplasm] + 4 Ferrocytochrome c [cytoplasm] + 6 H+ [cytoplasm] -> 2 H+ [extracellular] + 4 Ferricytochrome c [cytoplasm] + 2 H2O [cytoplasm]. cytochrome oxidase cbb3, encoded by (COBRAProtein820 [PP4250] and COBRAProtein821 [PP4251] and COBRAProtein822 [PP4252] and COBRAProtein823 [PP4253]) or (COBRAProtein824 [PP4255] and COBRAProtein825 [PP4256] and COBRAProtein826 [PP4257] and COBRAProtein827 [PP4258]).
- 2 H+ [extracellular] + Succinate [extracellular] -> Succinate [cytoplasm] + 2 H+ [cytoplasm]. SUCCt2_2, encoded by COBRAProtein229 [PP1169] and COBRAProtein228 [PP1168] and (COBRAProtein227 [PP1167] or COBRAProtein230 [PP2056]).
- Succinate [cytoplasm] + H+ [cytoplasm] -> H+ [extracellular] + Succinate [extracellular]. SUCCt2b, encoded by COBRAProtein220 [PP2255] or COBRAProtein219 [PP1188].

Genes: COBRAProtein13, COBRAProtein14, COBRAProtein22, COBRAProtein31, COBRAProtein54, COBRAProtein57, COBRAProtein56, COBRAProtein55, COBRAProtein58, COBRAProtein59, COBRAProtein60, COBRAProtein110, COBRAProtein111, COBRAProtein109, COBRAProtein117, COBRAProtein123, COBRAProtein122, COBRAProtein124, COBRAProtein155, COBRAProtein156, COBRAProtein157, COBRAProtein43, COBRAProtein44, COBRAProtein45, COBRAProtein171, COBRAProtein172, COBRAProtein173, COBRAProtein174, COBRAProtein175, COBRAProtein176, COBRAProtein177, COBRAProtein178, COBRAProtein179, COBRAProtein182, COBRAProtein183, COBRAProtein186, COBRAProtein205, COBRAProtein209, COBRAProtein210, COBRAProtein216, COBRAProtein220, COBRAProtein219, COBRAProtein221, COBRAProtein228, COBRAProtein227, COBRAProtein230, COBRAProtein229, COBRAProtein231, COBRAProtein237, COBRAProtein238, COBRAProtein241, COBRAProtein242, COBRAProtein258, COBRAProtein274, COBRAProtein275, COBRAProtein278, COBRAProtein273, COBRAProtein276, COBRAProtein277, COBRAProtein312, COBRAProtein313, COBRAProtein314, COBRAProtein311, COBRAProtein315, COBRAProtein318, COBRAProtein336, COBRAProtein327, COBRAProtein339, COBRAProtein328, COBRAProtein338, COBRAProtein337, COBRAProtein329, COBRAProtein330, COBRAProtein335, COBRAProtein326, COBRAProtein331, COBRAProtein332, COBRAProtein334, COBRAProtein333, COBRAProtein344, COBRAProtein347, COBRAProtein355, COBRAProtein367, COBRAProtein368, COBRAProtein369, COBRAProtein370, COBRAProtein371, COBRAProtein376, COBRAProtein375, COBRAProtein374, COBRAProtein385, COBRAProtein384, COBRAProtein383, COBRAProtein389, COBRAProtein388, COBRAProtein415, COBRAProtein414, COBRAProtein413, COBRAProtein323, COBRAProtein432, COBRAProtein440, COBRAProtein441, COBRAProtein442, COBRAProtein443, COBRAProtein438, COBRAProtein439, COBRAProtein444, COBRAProtein445, COBRAProtein446, COBRAProtein479, COBRAProtein480, COBRAProtein481, COBRAProtein482, COBRAProtein483, COBRAProtein486, COBRAProtein487, COBRAProtein484, COBRAProtein485, COBRAProtein491, COBRAProtein511, COBRAProtein516, COBRAProtein514, COBRAProtein515, COBRAProtein539, COBRAProtein537, COBRAProtein538, COBRAProtein536, COBRAProtein558, COBRAProtein571, COBRAProtein586, COBRAProtein587, COBRAProtein585, COBRAProtein588, COBRAProtein591, COBRAProtein590, COBRAProtein589, COBRAProtein641, COBRAProtein640, COBRAProtein639, COBRAProtein643, COBRAProtein642, COBRAProtein650, COBRAProtein651, COBRAProtein656, COBRAProtein665, COBRAProtein666, COBRAProtein667, COBRAProtein668, COBRAProtein669, COBRAProtein670, COBRAProtein671, COBRAProtein672, COBRAProtein686, COBRAProtein687, COBRAProtein688, COBRAProtein690, COBRAProtein694, COBRAProtein691, COBRAProtein693, COBRAProtein692, COBRAProtein695, COBRAProtein553, COBRAProtein552, COBRAProtein556, COBRAProtein702, COBRAProtein703, COBRAProtein713, COBRAProtein719, COBRAProtein720, COBRAProtein727, COBRAProtein728, COBRAProtein392, COBRAProtein394, COBRAProtein393, COBRAProtein769, COBRAProtein770, COBRAProtein771, COBRAProtein772, COBRAProtein768, COBRAProtein774, COBRAProtein775, COBRAProtein776, COBRAProtein613, COBRAProtein813, COBRAProtein812, COBRAProtein811, COBRAProtein810, COBRAProtein816, COBRAProtein817, COBRAProtein815, COBRAProtein819, COBRAProtein818, COBRAProtein820, COBRAProtein821, COBRAProtein822, COBRAProtein823, COBRAProtein824, COBRAProtein825, COBRAProtein826, COBRAProtein827, COBRAProtein849, COBRAProtein848, COBRAProtein847, COBRAProtein850, COBRAProtein851, COBRAProtein852, COBRAProtein853, COBRAProtein854, COBRAProtein855, COBRAProtein856, COBRAProtein857, COBRAProtein858, COBRAProtein859, COBRAProtein860, COBRAProtein861, COBRAProtein862, COBRAProtein873, COBRAProtein878, COBRAProtein877, COBRAProtein866, COBRAProtein874, COBRAProtein869, COBRAProtein868, COBRAProtein872, COBRAProtein875, COBRAProtein867, COBRAProtein876, COBRAProtein870, COBRAProtein865, COBRAProtein871, COBRAProtein884, COBRAProtein885, COBRAProtein886, COBRAProtein887, COBRAProtein902, COBRAProtein908, COBRAProtein910, COBRAProtein911, COBRAProtein909, COBRAProtein914, COBRAProtein915, COBRAProtein918, COBRAProtein916, COBRAProtein917, COBRAProtein920, COBRAProtein921, COBRAProtein922, COBRAProtein926, COBRAProtein927